Cardiolipin Biosynthesis CL(i-15:0/18:0/a-21:0/i-22:0) (SMP0240432)

Organism: Homo sapiens
Category: Metabolite Pathway / Metabolic

Description:
Cardiolipin (CL) is an important component of the inner mitochondrial membrane where it constitutes about 20% of the total lipid composition. It is essential for the optimal function of numerous enzymes that are involved in mitochondrial energy metabolism (Wikipedia). Cardiolipin biosynthesis occurs mainly in the mitochondria, but there also exists an alternative synthesis route for CDP-diacylglycerol that takes place in the endoplasmic reticulum. This second route may supplement this pathway. All membrane-localized enzymes are coloured dark green in the image. First, dihydroxyacetone phosphate (or glycerone phosphate) from glycolysis is used by the cytosolic enzyme glycerol-3-phosphate dehydrogenase [NAD(+)] to synthesize sn-glycerol 3-phosphate. Second, the mitochondrial outer membrane enzyme glycerol-3-phosphate acyltransferase esterifies an acyl-group to the sn-1 position of sn-glycerol 3-phosphate to form 1-acyl-sn-glycerol 3-phosphate (lysophosphatidic acid or LPA). Third, the enzyme 1-acyl-sn-glycerol-3-phosphate acyltransferase converts LPA into phosphatidic acid (PA or 1,2-diacyl-sn-glycerol 3-phosphate) by esterifying an acyl-group to the sn-2 position of the glycerol backbone. PA is then transferred to the inner mitochondrial membrane to continue cardiolipin synthesis. Fourth, magnesium-dependent phosphatidate cytidylyltransferase catalyzes the conversion of PA into CDP-diacylglycerol. Fifth, CDP-diacylglycerol--glycerol-3-phosphate 3-phosphatidyltransferase synthesizes phosphatidylglycerophosphate (PGP). Sixth, phosphatidylglycerophosphatase and protein-tyrosine phosphatase dephosphorylates PGP to form phosphatidylglycerol (PG). Last, cardiolipin synthase catalyzes the synthesis of cardiolipin by transferring a phosphatidyl group from a second CDP-diacylglycerol to PG. It requires a divalent metal cation cofactor.

Reactions among these elements:
1. Dihydroxyacetone phosphate + NADH => Glycerol 3-phosphate + NAD; catalyst: Glycerol-3-phosphate dehydrogenase [NAD(+)], cytoplasmic (GPD1)
2. Isopentadecanoyl-CoA + Glycerol 3-phosphate => Coenzyme A + LysoPA(i-15:0/0:0); catalyst: Glycerol-3-phosphate acyltransferase

Proteins:
Glycerol-3-phosphate dehydrogenase [NAD(+)], cytoplasmic (GPD1, P21695); 1-Acyl-sn-glycerol-3-phosphate acyltransferase epsilon (AGPAT5, Q9NUQ2); Phosphatidate cytidylyltransferase 2 (CDS2, O95674); CDP-diacylglycerol--glycerol-3-phosphate 3-phosphatidyltransferase, mitochondrial (PGS1, Q32NB8); Phosphatidylglycerophosphatase and protein-tyrosine phosphatase 1 (PTPMT1, Q8WUK0); Cardiolipin synthase (CRLS1, Q9UJA2); Glycerol-3-phosphate acyltransferase

Genes in the diagram:
GPAM

Metabolites:
CDP-DG(a-21:0/i-22:0); Coenzyme A; Cytidine monophosphate; Cytidine triphosphate; Dihydroxyacetone phosphate; Glycerol 3-phosphate; Hydrogen Ion; Isopentadecanoyl-CoA; LysoPA(i-15:0/0:0); NAD; NADH; PA(i-15:0/18:0); PG(16:0/16:0); Phosphate; Pyrophosphate; Stearoyl-CoA; Water

References:
PMID 16678169, PMID 21173190, PMID 22409430, PMID 16460752, PMID 24549054, PMID 7772607, PMID 14702039, PMID 17974005